One subsystem of AGORA2 Haemophilus influenzae PittAA, a genome-scale metabolic model of Haemophilus influenzae PittAA, version 2.01: 9 reactions.
Reactions are grouped by the subsystem they have in other AGORA2 strains.

reaction | equation | compartment | EC | gene rule | PMID
Cobinamide adenyltransferase | ATP + Cobinamide + H+ ⇌ Adenosyl cobinamide + triphosphate(5-) | cytoplasm | 2.5.1.17 | - | -
Adenosyl cobinamide kinase | Adenosyl cobinamide + ATP → Adenosyl cobinamide phosphate + ADP + H+ | cytoplasm | 2.7.1.156 | - | -
Adenosyl cobinamide phosphate guanyltransferase | Adenosyl cobinamide phosphate + GTP + H+ → Adenosine-GDP-cobinamide + Diphosphate | cytoplasm | 2.7.1.156 | - | -
Adenosylcobalamin 5-phosphate synthase | Adenosine-GDP-cobinamide + N1-(alpha-D-ribosyl)-5,6-dimethylbenzimidazole → Adenosylcobalamin + GMP + H+ | cytoplasm | 3.1.3.73 | - | -
Oxygen Independent coproporphyrinogen-III oxidase | 2 S-Adenosyl-L-methionine + Coproporphyrinogen III → 2 CO2 + 2 5-Deoxyadenosine + 2 L-methionine + Protoporphyrinogen IX | cytoplasm | 1.3.99.22 | - | -
alpha-ribazole 5-phosphate phosphatase | N1-(5-Phospho-alpha-D-ribosyl)-5,6-dimethylbenzimidazole + H2O → phosphate + N1-(alpha-D-ribosyl)-5,6-dimethylbenzimidazole | cytoplasm | 3.1.3.- | - | -
uroporphyrinogen methyltransferase | 2 S-Adenosyl-L-methionine + Uroporphyrinogen III → 2 S-Adenosyl-L-homocysteine + dihydrosirohydrochlorin + H+ | cytoplasm | 2.1.1.107 | - | -
sirohydrochlorin dehydrogenase (NAD) | dihydrosirohydrochlorin + NAD+ → H+ + NADH + sirohydrochlorin | cytoplasm | 1.3.1.76, 2.1.1.107 | - | -
sirohydrochlorin ferrochelatase | Fe2+ + sirohydrochlorin → 3 H+ + Siroheme | cytoplasm | 2.1.1.107, 1.3.1.76, 4.99.1.4 | - | -

Subsystem: Vitamin B12 metabolism